Glycolysis in an organism or community that the file does not name
Subsystem of SRR9220722.asm1 (Gibbons-Lab/2021_microbiome_course_data), a genome-scale metabolic model of an organism or community that the file does not name. It holds 4 reactions and 3 genes.
The model file names no subsystems; reactions are grouped by the subsystem or pathway that their identifiers have in BiGG, VMH, KEGG or MetaCyc, so a group may be only a fragment of its pathway.

1. Dehydrogluconokinase (2DHGLCK), EC 2.7.1.13
   2-Dehydro-D-gluconate + ATP + 2 H+ → 6-Phospho-2-dehydro-D-gluconate + ADP  (cytosol)
   Genes: k141_122_87

2. Phosphogluconate 2 dehydrogenase (PGLCNDH), EC 1.1.1.43
   6-Phospho-2-dehydro-D-gluconate + NADPH ⇌ 6-Phospho-D-gluconate + 2 H+ + NADP+  (cytosol)
   Genes: k141_158_8

3. Gluconate 2 dehydrogenase  periplasm (GAD2ktpp)
   D-Gluconate [periplasm] + Ubiquinone-8 [cytosol] ⇌ 2-Dehydro-D-gluconate [periplasm] + Ubiquinol-8 [cytosol]

4. PDH2
   CoA + FMN C17H19N4O9P + H+ + Pyruvate → Acetyl-CoA + CO2 + Reduced FMN  (cytosol)
   Genes: k141_29_86

Genes: k141_122_87, k141_29_86, k141_158_8